A KEGG organism pathway
Organism: Mycobacterium tuberculosis CCDC5079 (Prokaryotes > Bacteria > Actinomycetota > Mycobacterium)
Projected from a reference pathway through KEGG orthologs, so not all of it need apply to this organism.

Genes
CCDC5079_3443: DNA polymerase III subunit epsilon [K02342; EC 2.7.7.7]
CCDC5079_2027: hypothetical protein [K02342; EC 2.7.7.7]
CCDC5079_1442: DNA polymerase III subunit alpha [K02337; EC 2.7.7.7]
CCDC5079_3453: DNA polymerase III subunits gamma and tau [K02343; EC 2.7.7.7]
CCDC5079_3377: DNA polymerase III subunit delta' [K02341; EC 2.7.7.7]
CCDC5079_2230: hypothetical protein [K02340; EC 2.7.7.7]
CCDC5079_0003: DNA polymerase III subunit beta [K02338; EC 2.7.7.7]
CCDC5079_0052: replicative DNA helicase [K02314; EC 5.6.2.3]
CCDC5079_2168: DNA primase [K02316; EC 2.7.7.101]
CCDC5079_2287: hypothetical protein [K03111]
CCDC5079_0050: single-stranded DNA-binding protein [K03111]
CCDC5079_2065: bifunctional RNase H/acid phosphatase [K22316; EC 3.1.26.4, 3.1.3.73]
CCDC5079_2660: ribonuclease HII [K03470; EC 3.1.26.4]
CCDC5079_1505: DNA polymerase I [K02335; EC 2.7.7.7]
CCDC5079_2769: NAD-dependent DNA ligase LigA [K01972; EC 6.5.1.2]

This pathway is DNA replication - Mycobacterium tuberculosis CCDC5079.
KEGG pathway mte03030
Class: Genetic Information Processing > Replication and repair
